One carbon pool by folate - Mycobacterium sp. KMS
KEGG pathway mkm00670
Organism: Mycobacterium sp. KMS (Prokaryotes > Bacteria > Actinomycetota > Mycobacterium)
Derived from the reference map by orthology, which does not show that the pathway is active here.
Class: Metabolism > Metabolism of cofactors and vitamins

## Betaine biosynthesis, choline => betaine (module M00555, complete in this genome)
1. Choline => Betaine aldehyde. Choline + Oxygen <=> Betaine aldehyde + Hydrogen peroxide (R01022, EC 1.1.3.17). Catalysed by choline oxidase: Mkms_2509.
2. Betaine aldehyde => Betaine. Betaine aldehyde + NAD+ + H2O <=> Betaine + NADH + 2 H+ (R02565, EC 1.2.1.8). Catalysed by betaine-aldehyde dehydrogenase: Mkms_1237, Mkms_2320, Mkms_2507. Alternatively: Betaine aldehyde + NADP+ + H2O <=> Betaine + NADPH + 2 H+ (R02566, EC 1.2.1.8). Catalysed by betaine-aldehyde dehydrogenase: Mkms_1237, Mkms_2320, Mkms_2507. Alternatively: Betaine aldehyde + Oxygen + H2O <=> Betaine + Hydrogen peroxide (R08211, EC 1.1.3.17). Catalysed by choline oxidase: Mkms_2509.

## Methionine degradation (module M00035, complete in this genome)
1. L-Methionine => S-Adenosyl-L-methionine. Orthophosphate + Diphosphate + S-Adenosyl-L-methionine <=> ATP + L-Methionine + H2O (R00177, EC 2.5.1.6). Catalysed by S-adenosylmethionine synthetase: Mkms_2420.
2. S-Adenosyl-L-methionine => S-Adenosyl-L-homocysteine. S-Adenosyl-L-methionine + DNA cytosine <=> S-Adenosyl-L-homocysteine + 5-Methylcytosine in DNA (R04858, EC 2.1.1.37). Catalysed by DNA (cytosine-5)-methyltransferase 1: Mkms_0833.
3. S-Adenosyl-L-homocysteine => L-Homocysteine. S-Adenosyl-L-homocysteine + H2O <=> Adenosine + L-Homocysteine (R00192, EC 3.13.2.1). Catalysed by adenosylhomocysteinase: Mkms_1354.
4. L-Serine + L-Homocysteine => L-Cystathionine. L-Serine + L-Homocysteine <=> L-Cystathionine + H2O (R01290, EC 4.2.1.22). Catalysed by cystathionine beta-synthase: Mkms_4224.

## C1-unit interconversion, prokaryotes (module M00140, partly present)
1. Tetrahydrofolate <=> 5,10-Methylenetetrahydrofolate. 5,10-Methylenetetrahydrofolate + Glycine + H2O <=> Tetrahydrofolate + L-Serine (R00945, EC 2.1.2.1). Catalysed by glycine hydroxymethyltransferase: Mkms_4206.
2. 5,10-Methylenetetrahydrofolate <=> 5,10-Methenyltetrahydrofolate. 5,10-Methylenetetrahydrofolate + NADP+ <=> 5,10-Methenyltetrahydrofolate + NADPH (R01220, EC 1.5.1.5). Catalysed by methylenetetrahydrofolate dehydrogenase (NADP+) / methenyltetrahydrofolate cyclohydrolase: Mkms_1221.
3. 5,10-Methenyltetrahydrofolate <=> 10-Formyltetrahydrofolate. 5,10-Methenyltetrahydrofolate + H2O <=> 10-Formyltetrahydrofolate + H+ (R01655, EC 3.5.4.9). Catalysed by methylenetetrahydrofolate dehydrogenase (NADP+) / methenyltetrahydrofolate cyclohydrolase: Mkms_1221.
4. 10-Formyltetrahydrofolate <=> Tetrahydrofolate. Reaction R00943. No gene is listed for this step.

## Further reactions
L-Cystathionine => L-Cysteine. L-Cystathionine + H2O <=> L-Cysteine + Ammonia + 2-Oxobutanoate (R01001, EC 4.4.1.1). Catalysed by cystathionine gamma-lyase: Mkms_1974.
Tetrahydrofolate + N,N-Dimethylglycine => 5,10-Methylenetetrahydrofolate + Sarcosine. N,N-Dimethylglycine + Tetrahydrofolate + Oxygen <=> Sarcosine + 5,10-Methylenetetrahydrofolate + Hydrogen peroxide (R01564, EC 1.5.3.10). Catalysed by dimethylglycine oxidase: Mkms_2504.
5-Methyltetrahydrofolate <=> Tetrahydrofolate. 5-Methyltetrahydrofolate + L-Homocysteine <=> Tetrahydrofolate + L-Methionine (R00946, EC 2.1.1.13). Catalysed by 5-methyltetrahydrofolate--homocysteine methyltransferase: Mkms_3211.
Tetrahydrofolate <=> 5,10-Methylenetetrahydrofolate. [Protein]-S8-aminomethyldihydrolipoyllysine + Tetrahydrofolate <=> Dihydrolipoylprotein + 5,10-Methylenetetrahydrofolate + Ammonia (R04125, EC 2.1.2.10). Catalysed by glycine cleavage system T protein (aminomethyltransferase): Mkms_3371.
5,10-Methylenetetrahydrofolate <=> Dihydrofolate. dUMP + 5,10-Methylenetetrahydrofolate <=> Dihydrofolate + dTMP (R02101, EC 2.1.1.45). Catalysed by thymidylate synthase: Mkms_2158.
Dihydrofolate <=> Tetrahydrofolate. Tetrahydrofolate + NAD+ <=> Dihydrofolate + NADH + H+ (R00936, EC 1.5.1.3). Catalysed by dihydrofolate reductase: Mkms_2159.
Dihydrofolate <=> Tetrahydrofolate. Tetrahydrofolate + NADP+ <=> Dihydrofolate + NADPH + H+ (R00939, EC 1.5.1.3). Catalysed by dihydrofolate reductase: Mkms_2159.
5,10-Methylenetetrahydrofolate <=> Tetrahydrofolate. 5,10-Methylenetetrahydrofolate + dUMP + NADPH + H+ <=> Tetrahydrofolate + dTMP + NADP+ (R06613, EC 2.1.1.148). Catalysed by thymidylate synthase (FAD): Mkms_2161.
5,10-Methenyltetrahydrofolate => Folinic acid. Folinic acid <=> 5,10-Methenyltetrahydrofolate + H2O (R02300, EC 2.1.2.10). Catalysed by glycine cleavage system T protein (aminomethyltransferase): Mkms_3371.
Folinic acid => 5,10-Methenyltetrahydrofolate. ATP + Folinic acid + H+ <=> ADP + Orthophosphate + 5,10-Methenyltetrahydrofolate (R02301, EC 6.3.3.2). Catalysed by 5-formyltetrahydrofolate cyclo-ligase: Mkms_4377.
5,10-Methenyltetrahydrofolate => Tetrahydrofolate. 5'-Phosphoribosylglycinamide + 5,10-Methenyltetrahydrofolate + H2O <=> 5'-Phosphoribosyl-N-formylglycinamide + Tetrahydrofolate (R04326, EC 2.1.2.2). Catalysed by phosphoribosylglycinamide formyltransferase 1: Mkms_4406.
10-Formyltetrahydrofolate <=> Tetrahydrofolate. 10-Formyltetrahydrofolate + 5'-Phosphoribosylglycinamide <=> Tetrahydrofolate + 5'-Phosphoribosyl-N-formylglycinamide (R04325, EC 2.1.2.2). Catalysed by phosphoribosylglycinamide formyltransferase 1: Mkms_4406.
10-Formyltetrahydrofolate <=> Tetrahydrofolate. 10-Formyltetrahydrofolate + 1-(5'-Phosphoribosyl)-5-amino-4-imidazolecarboxamide <=> Tetrahydrofolate + 1-(5'-Phosphoribosyl)-5-formamido-4-imidazolecarboxamide (R04560, EC 2.1.2.3). Catalysed by phosphoribosylaminoimidazolecarboxamide formyltransferase / IMP cyclohydrolase: Mkms_4405.
Folate => Tetrahydrofolate. Tetrahydrofolate + 2 NAD+ <=> Folate + 2 NADH + 2 H+ (R00937, EC 1.5.1.3). Catalysed by dihydrofolate reductase: Mkms_2159.
Folate => Tetrahydrofolate. Tetrahydrofolate + 2 NADP+ <=> Folate + 2 NADPH + 2 H+ (R00940, EC 1.5.1.3). Catalysed by dihydrofolate reductase: Mkms_2159.
Folate <=> Dihydrofolate. Dihydrofolate + NAD+ <=> Folate + NADH + H+ (R02235, EC 1.5.1.3). Catalysed by dihydrofolate reductase: Mkms_2159.
Folate <=> Dihydrofolate. Dihydrofolate + NADP+ <=> Folate + NADPH + H+ (R02236, EC 1.5.1.3). Catalysed by dihydrofolate reductase: Mkms_2159.

## Other genes on the map
Mkms_2884: glycine dehydrogenase [K00281; EC 1.4.4.2]
Mkms_0644: dihydrolipoamide dehydrogenase [K00382; EC 1.8.1.4]
Mkms_2889: glycine cleavage system H protein [K02437]

## Modules complete in this genome
Methionine degradation (M00035)
Cysteine biosynthesis, homocysteine + serine => cysteine (M00338)
Betaine biosynthesis, choline => betaine (M00555)
Glycine cleavage system (M00621)
